Reactions with no subsystem in an organism or community that the file does not name (part 1 of 2)
Subsystem of Metabolism of lipids (systemsomicslab/MSLipidMapper), a genome-scale metabolic model of an organism or community that the file does not name. It holds 411 reactions.

1. CPNEs bind PL (reaction_10519732)
   CPNEs + PL -> CPNEs:PL  (plasma membrane)

2. PLEKHA3,8 bind PI4P, ARF1 (reaction_10543692)
   PI4P + PLEKHA8 + ARF1 -> ARF1:PLEKHA3,8:PI4P  (Golgi membrane)

3. ACOT2,9,THEM4,5 hydrolyse MCFA-CoA, LCFA-CoA (reaction_10527984), EC 3.1.2.20
   MCFA-CoA, LCFA-CoA + H2O -> H+ + CoA-SH + MCFA, LCFA  (mitochondrial matrix)

4. 3-Oxohexanoyl-CoA+CoA-SH => Butanoyl-CoA + acetyl-CoA (reaction_10459995), EC 2.3.1.16
   CoA-SH + 3-Oxohexanoyl-CoA -> Ac-CoA + BT-CoA  (mitochondrial matrix)

5. acetoacetyl-CoA+acetyl-CoA => HMG-CoA + CoASH (reaction_10457816), EC 2.3.3.10
   ACA-CoA + Ac-CoA -> CoA-SH + HMG CoA  (mitochondrial matrix)

6. 3-Oxotetradecanoyl-CoA+CoA-SH => Lauroyl-CoA + acetyl-CoA (reaction_10459955), EC 2.3.1.16
   CoA-SH + 3-Oxotetradecanoyl-CoA -> LAU-CoA + Ac-CoA  (mitochondrial matrix)

7. ACAA2 tetramer transfers acyl group from Ac-CoA to acyl-CoA forming 3OA-CoA and CoA-SH (reaction_10543933), EC 2.3.1.16
   acyl-CoA + Ac-CoA -> CoA-SH + 3OA-CoA  (mitochondrial matrix)

8. 3-Oxopalmitoyl-CoA+CoA-SH => myristoyl-CoA+acetyl-CoA (reaction_10459978), EC 2.3.1.16
   CoA-SH + 3-Oxopalmitoyl-CoA -> MYS-CoA + Ac-CoA  (mitochondrial matrix)

9. 2 acetyl-CoA <=> acetoacetyl-CoA + CoA (reaction_10457809), EC 2.3.1.9
   2 Ac-CoA -> ACA-CoA + CoA-SH  (mitochondrial matrix)

10. CPT2 converts acylcarnitine to acyl-CoA (reaction_10472615)
   C8-C18 Acyl-CAR + CoA-SH -> C8-C18 Acyl-CoA + CAR  (mitochondrial matrix)

11. 3-Oxodecanoyl-CoA+CoA-SH => Octanoyl-CoA + acetyl-CoA (reaction_10460009), EC 2.3.1.16
   3-Oxodecanoyl-CoA + CoA-SH -> Octanoyl-CoA + Ac-CoA  (mitochondrial matrix)

12. ACSF3 ligates CoA-SH to VLCFA (reaction_10529659)
   VLCFA + CoA-SH + ATP -> AMP + PPi + VLCFA-CoA  (mitochondrial matrix)

13. 3-Oxooctanoyl-CoA+CoA-SH => Hexanoyl-CoA + acetyl-CoA (reaction_10460003), EC 2.3.1.16
   CoA-SH + 3-Oxooctanoyl-CoA -> Ac-CoA + HX-CoA  (mitochondrial matrix)

14. Hexanoyl-CoA+FAD => trans-Hex-2-enoyl-CoA+FADH2 (reaction_10460001), EC 1.3.99.3
   H+ + FAD + HX-CoA -> trans-Hex-2-enoyl-CoA + FADH2  (mitochondrial matrix)

15. trans-Hex-2-enoyl-CoA+H2O<=>(S)-Hydroxyhexanoyl-CoA (reaction_10459999), EC 4.2.1.17
   trans-Hex-2-enoyl-CoA + H2O -> (S)-Hydroxyhexanoyl-CoA  (mitochondrial matrix)

16. (S)-Hydroxyhexanoyl-CoA+NAD => 3-Oxohexanoyl-CoA+NADH+H (reaction_10459997), EC 1.1.1.35
   (S)-Hydroxyhexanoyl-CoA + NAD+ -> H+ + NADH + 3-Oxohexanoyl-CoA  (mitochondrial matrix)

17. ACSS3 ligates CoA to CH3COO- (reaction_10543958), EC 6.2.1.1
   CoA-SH + ATP + CH3COO- -> AMP + PPi + Ac-CoA  (mitochondrial matrix)

18. ACSF2 ligates CoA-SH to MCFA (reaction_10529652), EC 6.2.1.3
   MCFA + CoA-SH + ATP -> AMP + MCFA-CoA + PPi  (mitochondrial matrix)

19. acetoacetyl-CoA + CoA <=> 2 acetyl-CoA (reaction_10458058), EC 2.3.1.9
   ACA-CoA + CoA-SH -> 2 Ac-CoA  (mitochondrial matrix)

20. 3-Oxododecanoyl-CoA+CoA-SH => Decanoyl-CoA + acetyl-CoA (reaction_10459980), EC 2.3.1.16
   CoA-SH + 3-Oxododecanoyl-CoA -> Ac-CoA + DEC-CoA  (mitochondrial matrix)

21. myristoyl-CoA+FAD => trans-tetradec-2-enoyl-CoA+FADH2 (reaction_10459957), EC 1.3.99.3
   MYS-CoA + H+ + FAD -> trans-Tetradec-2-enoyl-CoA + FADH2  (mitochondrial matrix)

22. trans-Tetradec-2-enoyl-CoA+H2O => (S)-3-Hydroxytetradecanoyl-CoA (reaction_10459960), EC 4.2.1.17
   trans-Tetradec-2-enoyl-CoA + H2O -> (S)-3-Hydroxytetradecanoyl-CoA  (mitochondrial matrix)

23. (S)-3-Hydroxytetradecanoyl-CoA+NAD => 3-Oxotetradecanoyl-CoA+NADH+H (reaction_10459963), EC 1.1.1.35
   (S)-3-Hydroxytetradecanoyl-CoA + NAD+ -> H+ + NADH + 3-Oxotetradecanoyl-CoA  (mitochondrial matrix)

24. lauroyl-CoA+FAD => 2-trans-Dodecenoyl-CoA+FADH2 (reaction_10459942), EC 1.3.99.3
   LAU-CoA + H+ + FAD -> 2-trans-Dodecenoyl-CoA + FADH2  (mitochondrial matrix)

25. 2-trans-Dodecenoyl-CoA+H2O =>( S)-3-Hydroxydodecanoyl-CoA (reaction_10459933), EC 4.2.1.17
   H2O + 2-trans-Dodecenoyl-CoA -> (S)-3-Hydroxydodecanoyl-CoA  (mitochondrial matrix)

26. (S)-3-Hydroxydodecanoyl-CoA+NAD => 3-Oxododecanoyl-CoA+NADH+H (reaction_10459931), EC 1.1.1.35
   (S)-3-Hydroxydodecanoyl-CoA + NAD+ -> H+ + NADH + 3-Oxododecanoyl-CoA  (mitochondrial matrix)

27. HMG CoA => acetoacetic acid + acetyl CoA (reaction_10458056), EC 4.1.3.4
   HMG CoA -> ACA + Ac-CoA  (mitochondrial matrix)

28. acetoacetic acid + NADH + H+ <=> beta-hydroxybutyrate + NAD+ (reaction_10457807), EC 1.1.1.30
   H+ + ACA + NADH -> NAD+ + bHBA  (mitochondrial matrix)

29. D-beta hydroxybutyrate+NAD+ <=> acetoacetate+NADH+H+ (reaction_10457818), EC 1.1.1.30
   NAD+ + bHBA -> H+ + ACA + NADH  (mitochondrial matrix)

30. OXCT dimers transfer CoA from SUCC-CoA to ACA, forming ACA-CoA (reaction_10458047), EC 2.8.3.5
   ACA + SUCC-CoA -> SUCCA + ACA-CoA  (mitochondrial matrix)

31. Butanoyl-CoA+FAD => Crotonoyl-CoA+FADH2 (reaction_10459993), EC 1.3.99.3
   H+ + FAD + BT-CoA -> Crotonoyl-CoA + FADH2  (mitochondrial matrix)

32. Crotonoyl-CoA+H2O => (S)-3-Hydroxybutanoyl-CoA (reaction_10459984), EC 4.2.1.17
   H2O + Crotonoyl-CoA -> 3HB-CoA  (mitochondrial matrix)

33. (S)-Hydroxybutanoyl-CoA+NAD => Acetoacetyl-CoA+NADH+H (reaction_10459982), EC 1.1.1.35
   3HB-CoA + NAD+ -> ACA-CoA + H+ + NADH  (mitochondrial matrix)

34. Choloyl CoA reacts with glycine or taurine to form glycocholate or taurocholate (reaction_10470453)
   Gly, TAU + choloyl-CoA -> cholate bile salts + H+ + CoA-SH  (peroxisomal matrix)

35. pristanate + CoA-SH + ATP => pristanoyl-CoA + AMP + pyrophosphate (reaction_10481274)
   pristanate + CoA-SH + ATP -> (2R) Pristanoyl-CoA + AMP + PPi  (peroxisomal matrix)

36. phytanate + CoA-SH + ATP => phytanoyl-CoA + AMP + pyrophosphate (reaction_10481271), EC 6.2.1.24
   Phytanate + CoA-SH + ATP -> AMP + PPi + Phytanoyl-CoA  (peroxisomal matrix)

37. phytanoyl-CoA + 2-oxoglutarate + O2 => 2-hydroxyphytanoyl-CoA + succinate + CO2 (reaction_10481283), EC 1.14.11.18
   O2 + 2OG + Phytanoyl-CoA -> SUCCA + 3S2HPhy-CoA + CO2  (peroxisomal matrix)

38. 2-hydroxyphytanoyl-CoA => pristanal + formyl-CoA (reaction_10481266)
   3S2HPhy-CoA -> FOR-CoA + Pristanal  (peroxisomal matrix)

39. ALDH3A2-2 oxidizes pristanal to pristanate (reaction_10481255), EC 1.2.1.3
   NAD+ + Pristanal + H2O -> 2 H+ + NADH + pristanate  (peroxisomal matrix)

40. SLC27A2-mediated ligation of peroxisomal fatty acid and CoASH (reaction_10560176)
   VLCFA + CoA-SH + ATP -> VLCFA-CoA + AMP + PPi  (peroxisomal matrix)

41. 3-ketohexacosanoyl-CoA + CoASH => tetracosanoyl-CoA + acetyl-CoA (reaction_10481412), EC 2.3.1.16
   3-ketohexacosanoyl-CoA + CoA-SH -> Ac-CoA + tetracosanoyl-CoA  (peroxisomal matrix)

42. acetyl-CoA + H2O => acetate + CoASH + H+ (reaction_10481442), EC 3.1.2.1
   Ac-CoA + H2O -> CH3COO- + H+ + CoA-SH  (peroxisomal matrix)

43. Formation of DHA-CoA catalysed by 3-ketoacyl-CoA thiolase (reaction_10507027), EC 2.8.3.8
   1-3-oxo-THA-CoA + CoA-SH -> Ac-CoA + DHA-CoA  (peroxisomal matrix)

44. Conversion of DHA-CoA to docosahexaenoic acid (DHA) (reaction_10507022), EC 3.1.2.1
   H2O + DHA-CoA -> DHA + CoA-SH  (peroxisomal matrix)

45. acetyl-CoA + carnitine => acetylcarnitine + CoASH (reaction_10481439), EC 2.3.1.7
   Ac-CoA + CAR -> CoA-SH + ACAR  (peroxisomal matrix)

46. ACBD6 binds LCFA-CoA (reaction_10539525)
   LCFA-CoA + ACBD6 -> ACBD6:LCFA-CoA  (cytosol)

47. DECR2 reduces a (2E,4E)-dienoyl-CoA to a 4,5-saturated-(3E)-enoyl-CoA (reaction_10531592), EC 1.3.1.38
   H+ + NADPH + (2E,4E)-dienoyl-CoA -> NADP+ + 4,5-saturated-(3E)-enoyl-CoA(4-)  (peroxisomal matrix)

48. AGMO cleaves alkylglycerol into fatty aldehyde and glycerol (reaction_10529718), EC 1.14.16.5
   alkylglycerol + BH4 + O2 -> H2O + Glycerol + fatty aldehyde + q-BH2  (cytosol)

49. Conversion of Glycerol to Glycerol-3-phosphate (reaction_10459466), EC 2.7.1.30
   Glycerol + ATP -> G3P + ADP  (cytosol)

50. G3P is acylated to 1-acyl LPA by AGPAT6 (reaction_10488920), EC 2.3.1.15
   G3P + acyl-CoA -> CoA-SH + 1-acyl LPA  (cytosol)

51. ACLY tetramer transforms CIT to Ac-CoA (reaction_10459285), EC 2.3.3.8
   CoA-SH + CIT + ATP -> Pi + OA + Ac-CoA + ADP  (cytosol)

52. Cho is acetylated to AcCho by CHAT (reaction_10476586), EC 2.3.1.6
   Ac-CoA + Cho -> CoA-SH + AcCho  (cytosol)

53. DHCA is conjugated with Coenzyme A (SLC27A5 BACS) (reaction_10470644), EC 6.2.1.3
   CoA-SH + ATP + DHCA -> 25(R) DHCA-CoA + AMP + PPi  (cytosol)

54. ACSBG1,2 ligates CoA-SH to VLCFA, forming VLCFA-CoA (reaction_10529624)
   CoA-SH + VLCFA + ATP -> VLCFA-CoA + AMP + PPi  (cytosol)

55. 3,7,24THCA is conjugated with Coenzyme A (SLC27A5 BACS) (reaction_10470868), EC 6.2.1.3
   CoA-SH + 3,7,24THCA + ATP -> H2O + 3,7,24THCA-CoA + AMP + PPi  (cytosol)

56. ACSL1,3,5,6 ligate CoA to PALM to form PALM-CoA (reaction_10472807), EC 6.2.1.3
   CoA-SH + ATP + PALM -> PALM-CoA + H2O + AMP + PPi  (cytosol)

57. ELOVL3,6,7 elongate PALM-CoA and Mal-CoA to 3OOD-CoA (reaction_10488881), EC 2.3.1.199
   PALM-CoA + H+ + Mal-CoA -> CoA-SH + CO2 + 3OOD-CoA  (cytosol)

58. HSD17B3,12 hydrogenates 3OOD-CoA to 3HODC-CoA (reaction_10488889), EC 1.1.1.330
   H+ + NADPH + 3OOD-CoA -> 3HODC-CoA + NADP+  (cytosol)

59. 3,7,24THCA is conjugated with Coenzyme A (SLC27A2 VLCS) (reaction_10470874), EC 6.2.1.3
   CoA-SH + 3,7,24THCA + ATP -> H2O + 3,7,24THCA-CoA + AMP + PPi  (cytosol)

60. ACSL3,4 ligate CoA to AA to form AA-CoA (reaction_10488909), EC 6.2.1.3
   CoA-SH + ATP + AA -> AA-CoA + H2O + AMP + PPi  (cytosol)

61. ELOVL1,2,3,5 elongate AA-CoA and Mal-CoA to 3ODCT-CoA (reaction_10488868), EC 2.3.1.199
   AA-CoA + H+ + Mal-CoA -> CoA-SH + 3ODCT-CoA + CO2  (cytosol)

62. AACS ligates CoA-SH to ACA, forming ACA-CoA (reaction_10529592), EC 6.2.1.16
   CoA-SH + ACA + ATP -> ACA-CoA + AMP + PPi  (cytosol)

63. HMGCS1 condenses Ac-CoA and ACA-CoA to form bHMG-CoA (reaction_10470110), EC 2.3.3.10
   ACA-CoA + H2O + Ac-CoA -> CoA-SH + H+ + bHMG-CoA  (cytosol)

64. HMGCLL1:Mg2+ cleaves bHMG-CoA to Ac-CoA and ACA (reaction_10531754), EC 4.1.3.4
   bHMG-CoA -> ACA + Ac-CoA  (cytosol)

65. Btn-ACACA:2Mn2+ polymer carboxylates Ac-CoA to form Mal-CoA (reaction_10459322), EC 6.4.1.2
   HCO3- + ATP + Ac-CoA -> Pi + H+ + Mal-CoA + ADP  (cytosol)

66. ELOVL7 elongates ICS-CoA and Mal-CoA to 3ODC-CoA (reaction_10488884), EC 2.3.1.199
   ICS-CoA + H+ + Mal-CoA -> CoA-SH + CO2 + 3ODC-CoA  (cytosol)

67. DHCA is conjugated with Coenzyme A (SLC27A2 VLCS) (reaction_10470646), EC 6.2.1.3
   CoA-SH + ATP + DHCA -> 25(R) DHCA-CoA + AMP + PPi  (cytosol)

68. SLC27A2 ligates CoA to bempedoic acid to form ETC-1002-CoA (reaction_10555674), EC 6.2.1.3
   CoA-SH + ATP + bempedoic acid -> ETC-1002-CoA + AMP + PPi  (cytosol)

69. ACLY tetramer binds ETC-1002-CoA (reaction_10555678)
   ETC-1002-CoA + ACLY tetramer -> ACLY tetramer:ETC-1002-CoA  (cytosol)

70. Cytosolic cholate and chenodeoxycholate are conjugated with Coenzyme A (SLC27A5 BACS) (reaction_10464259), EC 6.2.1.3
   CoA-SH + CCA,CDCA + ATP -> H2O + choloyl-CoA; chenodeoxycholoyl-CoA + AMP + PPi  (cytosol)

71. Cytosolic chenodeoxycholoyl-CoA or choloyl-CoA are conjugated with glycine or taurine (reaction_10464266)
   choloyl-CoA; chenodeoxycholoyl-CoA + Gly, TAU -> CoA-SH + bile salts  (cytosol)

72. THCA is conjugated with Coenzyme A (SLC27A2 VLCS) (reaction_10470642), EC 6.2.1.3
   CoA-SH + ATP + THCA -> 25(R) THCA-CoA + AMP + PPi  (cytosol)

73. THCA is conjugated with Coenzyme A (SLC27A5 BACS) (reaction_10470436), EC 6.2.1.3
   CoA-SH + ATP + THCA -> 25(R) THCA-CoA + AMP + PPi  (cytosol)

74. Conversion of malonyl-CoA and acetyl-CoA to palmitate (reaction_10459355), EC 2.3.1.85
   14 H+ + 14 NADPH + Ac-CoA + 7 Mal-CoA -> 6 H2O + 8 CoA-SH + 14 NADP+ + 7 CO2 + PALM  (cytosol)

75. Btn-ACACB:2Mn2+ polymer carboxylates Ac-CoA to form Mal-CoA (reaction_10544366), EC 6.4.1.2
   HCO3- + ATP + Ac-CoA -> Pi + H+ + Mal-CoA + ADP  (cytosol)

76. Formation of Malonyl-CoA from Acetyl-CoA (liver) (reaction_10472722), EC 6.4.1.2
   HCO3- + ATP + Ac-CoA -> Pi + H+ + Mal-CoA + ADP  (cytosol)

77. ACAT2 condenses 2 Ac-CoA to form ACA-CoA (reaction_10539502), EC 2.3.1.9
   2 Ac-CoA -> ACA-CoA + H2O + CoA-SH  (cytosol)

78. HMGCR dimer reduces bHMG-CoA to MVA (reaction_10470119), EC 1.1.1.34
   2 H+ + bHMG-CoA + 2 NADPH -> CoA-SH + 2 NADP+ + MVA  (cytosol)

79. Mevalonate is phosphorylated to mevalonate-5-phosphate (reaction_10470135), EC 2.7.1.36
   ATP + MVA -> H+ + MVA5P + ADP  (cytosol)

80. Mevalonate-5-phosphate is further phosphorylated (reaction_10470171), EC 2.7.4.2
   MVA5P + ATP -> MVA5PP + ADP  (cytosol)

81. MVD decarboxylates MVA5PP to IPPP (reaction_10470164), EC 4.1.1.33
   ATP + MVA5PP -> Pi + IPPP + ADP  (cytosol)

82. GGPS1 hexamer transfers IPPP to DMAPP (reaction_10555409), EC 2.5.1.1
   DMAPP + IPPP -> GPP + PPi  (cytosol)

83. FDPS dimer transfers IPPP to GPP (reaction_10470100), EC 2.5.1.10
   GPP + IPPP -> FAPP + PPi  (cytosol)

84. Two FAPP molecules dimerize to form presqualene diphosphate (reaction_10470155), EC 2.5.1.21
   2 FAPP -> PSQPP + PPi  (cytosol)

85. Phospholipid phosphatase 6 hydrolyses Presqualene diphosphate to presqualene monophosphate (reaction_10547056)
   H2O + PSQPP -> PSMP + Pi + H+  (cytosol)

86. Reduction of presqualene diphosphate to form squalene (reaction_10470153), EC 2.5.1.21
   H+ + PSQPP + NADPH -> NADP+ + SQNE + PPi  (cytosol)

87. Squalene is oxidized to its epoxide (reaction_10470089), EC 1.14.14.17
   H+ + NADPH + SQNE + O2 -> H2O + NADP+ + SQOX  (cytosol)

88. GGPS1 hexamer transfers IPPP to GPP (reaction_10555406), EC 2.5.1.10
   GPP + IPPP -> FAPP + PPi  (cytosol)

89. FDPS dimer transfers IPPP to DMAPP (reaction_10470103), EC 2.5.1.1
   DMAPP + IPPP -> GPP + PPi  (cytosol)

90. Isopentenyl pyrophosphate rearranges to dimethylallyl pyrophosphate (reaction_10470144), EC 5.3.3.2
   IPPP -> DMAPP  (cytosol)

91. AWAT2 transfers PALM from PALM-CoA to atROL, forming atR-PALM (reaction_10539616), EC 2.3.1.76
   PALM-CoA + atROL -> CoA-SH + atR-PALM  (cytosol)

92. PNPLA4 hydrolyzes retinyl palmitate (reaction_10539541), EC 3.1.1.21
   H2O + atR-PALM -> PALM(-) + H+ + atROL  (cytosol)

93. AWAT2 transfers PALM from PALM-CoA to HXOL, forming palmityl palmitate ester (reaction_10539614), EC 2.3.1.75
   PALM-CoA + HXOL -> CoA-SH + PALM-PALM  (cytosol)

94. FAR1 reduces PalmCoA to HXOL (reaction_10481452)
   PALM-CoA + 2 H+ + 2 NADPH -> CoA-SH + 2 NADP+ + HXOL  (cytosol)

95. FAR2 reduces PalmCoA to HXOL (reaction_10481462)
   PALM-CoA + 2 H+ + 2 NADPH -> CoA-SH + 2 NADP+ + HXOL  (cytosol)

96. glycerol 3-phosphate + acyl-CoA => 1-acylglycerol 3-phosphate + CoASH [mitochondrial membrane-associated] (reaction_10459445), EC 2.3.1.15
   FACoA + G3P -> 1-acyl LPA + CoA-SH  (cytosol)

97. PGP:Mg2+ dimer hydrolyses G3P to glycerol (reaction_10548310), EC 3.1.3.21
   H2O + G3P -> Pi + Glycerol  (cytosol)

98. 5beta-cholestan-7alpha,24(S)-diol-3-one is reduced to 5beta-cholestan-3alpha,7alpha,24(S)-triol (reaction_10470880), EC 1.1.1.2
   H+ + NADPH + 5beta-cholestan-7alpha,24(S)-diol-3-one -> NADP+ + 5beta-cholestan-3alpha,7alpha,24(S)-triol  (cytosol)

99. ARSA removes sulfate from PSAP(195-273):Sulfatide (reaction_10501037), EC 3.1.6.8
   H2O + PSAP(195-273):Sulfatide:PE -> GalCer + SO4(2-) + H+ + PSAP(195-273) dimer + PE 30,32,34  (lysosomal lumen)

100. GALC hydrolyzes GalCer (reaction_10500989), EC 3.2.1.46
   GalCer + H2O -> Glc + CERA  (lysosomal lumen)

101. ASAH1 hydrolyzes ceramide (reaction_10501012), EC 3.5.1.23
   H2O + CERA -> RCOO- + SPG  (lysosomal lumen)

102. malonyl-CoA is decarboxylated to acetyl-CoA in peroxisome (reaction_10493126), EC 4.1.1.9
   H+ + Malonyl-CoA -> Ac-CoA + CO2  (peroxisomal matrix)

103. Chenodeoxycholoyl CoA reacts with glycine or taurine to form glycochenodeoxycholate or taurochenodeoxycholate (reaction_10470652)
   chenodeoxycholoyl-CoA + Gly, TAU -> chenodeoxycholate bile salts + H+ + CoA-SH  (peroxisomal matrix)

104. PSAP(195-273) forms a dimer (reaction_10558293)
   2 PSAP -> PSAP(195-273) dimer  (lysosomal lumen)

105. ALOX5 is phosphorylated by MAPKAP2 (reaction_10484617), EC 2.7.11.1, 2.7.11.28, 2.7.11.29, 2.7.11.3, 2.7.11.9
   ALOX5:Ca2+:Fe2+ + ATP -> H+ + p-S272-ALOX5:Ca2+:Fe2+ + ADP  (cytosol)

106. ECI2 isomerizes 3Z-enoyl-CoA to 2E-enoyl-CoA (reaction_10538276), EC 5.3.3.8
   3Z-octenoyl-CoA -> 2E-octenoyl-CoA  (peroxisomal matrix)

107. ACOX2:FAD, ACOXL:FAD oxidise (2S)-pristanoyl-CoA to trans-2,3-dehydropristanoyl-CoA (reaction_10481396)
   O2 + (2S) Pristanoyl-CoA -> trans-2,3-dehydropristanoyl-CoA + H2O2  (peroxisomal matrix)

108. PON1,2,3:Ca2+ dimers hydrolyse 5-HETEL to 5-HETE (reaction_10544876), EC 3.1.1.81
   5-HETEL + H2O -> 5-HETE  (extracellular region)

109. BMX phosphorylates RUFY1 (reaction_10543745), EC 2.7.10.2
   RUFY1 + 2 ATP -> H+ + phospho-RUFY1 + 2 ADP  (cytosol)

110. (2S)-pristanoyl-CoA + O2 => trans-2,3-dehydropristanoyl-CoA + H2O2 (ACOX3) (reaction_10481405)
   O2 + (2S) Pristanoyl-CoA -> trans-2,3-dehydropristanoyl-CoA + H2O2  (peroxisomal matrix)

111. Reduction of 2-trans-4-cis-decadienoyl-CoA to form 3-trans-decenoyl-CoA (reaction_10460427)
   2-trans-4-cis-decadienoyl-CoA + H+ + NADH -> 3-trans-decenoyl-CoA + NAD+  (mitochondrial matrix)

112. Isomerization of 3-trans-decenoyl-CoA to form trans-dec-2-enoyl-CoA (reaction_10460915)
   3-trans-decenoyl-CoA -> tdec2-CoA  (mitochondrial matrix)

113. MECR dimer reduces tdec2-CoA to DEC-CoA (reaction_10548007), EC 1.3.1.38
   NADPH + tdec2-CoA + H+ -> NADP+ + DEC-CoA  (mitochondrial matrix)

114. trans-Dec-2-enoyl-CoA+H2O => (S)-Hydroxydecanoyl-CoA (reaction_10460013), EC 4.2.1.17
   tdec2-CoA + H2O -> (S)-Hydroxydecanoyl-CoA  (mitochondrial matrix)

115. (S)-Hydroxydecanoyl-CoA+NAD => 3-Oxodecanoyl-CoA+NADH+H (reaction_10460011), EC 1.1.1.35
   (S)-Hydroxydecanoyl-CoA + NAD+ -> 3-Oxodecanoyl-CoA + H+ + NADH  (mitochondrial matrix)

116. PLA2G15 hydrolyses LPC to GPCho and LCFA(-) (reaction_10547063), EC 3.1.1.4
   lysoPC + H2O -> LCFA(-) + GPCho  (extracellular region)

117. Desaturation of Linoleoyl-CoA to gamma-linolenoyl-CoA (reaction_10506779), EC 1.14.19.3
   O2 + 2 NADH + LA-CoA -> 2 H2O + 2 NAD+ + GLA-CoA  (endoplasmic reticulum lumen)

118. Elongation of gamma-lenolenoyl-CoA to dihomo-gamma-lenolenoyl-CoA (reaction_10506775), EC 2.3.1.199
   2 NADPH + GLA-CoA + Malonyl-CoA -> 2 NADP+ + H2O + CoA-SH + DGL-CoA + CO2  (endoplasmic reticulum lumen)

119. Desaturation of dihomo-gamma-lenolenoyl-CoA to arachidonoyl-CoA (reaction_10506771)
   O2 + 2 NADH + DGL-CoA -> 2 H2O + 2 NAD+ + AA-CoA  (endoplasmic reticulum lumen)

120. Elongation of arachidonyl-CoA to docosatetraenoyl-CoA (reaction_10506742), EC 2.3.1.199
   2 NADPH + AA-CoA + Malonyl-CoA -> DTA-CoA + H2O + CoA-SH + CO2  (endoplasmic reticulum lumen)

121. Elongation of docosatetraenoyl-CoA to tetracosatetraenoyl-CoA (reaction_10506777), EC 2.3.1.199
   DTA-CoA + 2 NADPH + Malonyl-CoA -> H2O + TTA-CoA + CoA-SH + CO2  (endoplasmic reticulum lumen)

122. Desaturation of tetracosatetraenoyl-CoA to tetracosapentaenoyl-CoA (reaction_10506781), EC 1.14.19.3
   O2 + 2 NADH + TTA-CoA -> TPA-CoA + 2 H2O + 2 NAD+  (endoplasmic reticulum lumen)

123. ALOX12:Fe2+ oxidises DHA to 14(S)-Hp-DHA (reaction_10550922)
   DHA + O2 -> 14(S)-Hp-DHA  (cytosol)

124. ALOX12:Fe2+ dehydrogenates 14(S)-Hp-DHA to 13(S),14(S)-epoxy-DHA (reaction_10551177), EC 1.13.11.31
   NADP+ + 14(S)-Hp-DHA -> NADPH + 13(S),14(S)-epoxy-DHA  (cytosol)

125. LTC4S trimer transfers GSH to 13(S),14(S)-epoxy-DHA to form MCTR1 (reaction_10551216), EC 2.5.1.18
   GSH + 13(S),14(S)-epoxy-DHA -> MCTR1  (cytosol)

126. GSTM4 dimer transfers GSH to 13(S),14(S)-epoxy-DHA to form MCTR1 (reaction_10551209), EC 2.5.1.18
   GSH + 13(S),14(S)-epoxy-DHA -> MCTR1  (cytosol)

127. EPHX2 dimer hydrolyses 13(S),14(S)-epoxy-DHA to MaR2 (reaction_10551179), EC 3.3.2.10
   H2O + 13(S),14(S)-epoxy-DHA -> MaR2  (cytosol)

128. ALOX12:Fe2+ dehydrogenates 14(S)-Hp-DPAn-3 to 13,14-epoxy-DPAn-3 (reaction_10551201), EC 1.13.11.31
   NADP+ + 14(S)-Hp-DHA -> 13,14(S)-epoxy-DPAn-3 + NADPH  (cytosol)

129. ALOX5 oxidises 14(S)-Hp-DHA to 7(S),14(S)-diHp-DHA (reaction_10551181)
   14(S)-Hp-DHA + O2 -> 7(S),14(S)-diHp-DHA  (cytosol)

130. ACP6 hydrolyses MYS-LPA (reaction_10544646), EC 3.1.3.106
   MYS-LPA + H2O -> Pi + 1-MMG  (mitochondrial matrix)

131. ACAD10 dehydrogenates S-2MPDA-CoA (reaction_10529638), EC 1.3.99.3
   S-2MPDA-CoA + FAD -> S-2MDPDA-CoA + FADH2  (mitochondrial matrix)

132. Beta-galactosidases hydrolyze GM2A:GA1 to GM2A:GA2 (reaction_10558299), EC 3.2.1.23
   H2O + GM2A:GA1 -> Gal + GM2A:GA2  (lysosomal lumen)

133. bHEXA,bHEXB hydrolyze GM2A:GA2 to GM2A:LacCer (reaction_10558307), EC 3.2.1.52
   H2O + GM2A:GA2 -> GM2A:LacCer + GalNAc  (lysosomal lumen)

134. MTMR8 binds MTMR9 (reaction_10537705)
   MTMR8 + MTMR9 -> MTMR8:MTMR9  (cytosol)

135. PCTP binds PC (reaction_10543755)
   PCTP + PC -> PCTP:PC  (cytosol)

136. STARD5 binds DCA, LCA (reaction_10543775)
   DCA, LCA + STARD5 -> STARD5:DCA/LCA  (cytosol)

137. NEU1,4 hydrolyze PSAP(195-273):GM3:PE (reaction_10500909), EC 3.2.1.18
   H2O + PSAP(195-273):GM3:PE -> PSAP(195-273):LacCer:PE + Neu5Ac  (lysosomal lumen)

138. GLA hydrolyzes PSAP(195-273):Gal2Cer:PE (reaction_10558322), EC 3.2.1.22
   PSAP(195-273):Gal2Cer:PE + H2O -> GalCer + Gal + PSAP(195-273) dimer + PE 30,32,34  (lysosomal lumen)

139. Arachidonate is hydroxylated to 16-HETE by CYP(1) (reaction_10508530)
   O2 + H+ + NADPH + AA -> NADP+ + H2O + 16-HETE  (endoplasmic reticulum lumen)

140. NR1H4 binds DCA, CDCA, LCHA (reaction_10519902)
   DCA,CDCA,LCHA + NR1H4 -> NR1H4:DCA,CDCA,LCHA  (nucleoplasm)

141. NR1H4:DCA,CDCA,LCHA binds RXRA and NCOA1,2 (reaction_10519927)
   NCOA1,NCOA2,RXRA + NR1H4:DCA,CDCA,LCHA -> NCOA1,2:RXRA:NR1H4:DCA,CDCA,LCHA  (nucleoplasm)

142. SUMF2 binds SUMF1, inhibiting SUMF1-mediated activation of arylsulfatases (reaction_10501060)
   SUMF1 + SUMF2 -> SUMF1:SUMF2  (endoplasmic reticulum lumen)

143. Corticosteroids bind to CBG in blood (reaction_10497905)
   SERPINA6 + Corticosteroids -> CBG:Corticosteroids  (extracellular region)

144. PECR reduces 2E-phytenoyl-CoA to phytanoyl-CoA (reaction_10538285), EC 1.3.1.38
   H+ + 2E-phytenoyl-CoA + NADPH -> NADP+ + Phytanoyl-CoA  (peroxisomal matrix)

145. 5beta-cholestan-7alpha-ol-3-one is reduced to 5beta-cholestan-3alpha, 7alpha-diol (reaction_10470441), EC 1.1.1.2
   H+ + 5beta-cholestan-7alpha-ol-3-one + NADPH -> 5beta-cholestan-3alpha,7alpha-diol + NADP+  (cytosol)

146. PXLP-K278-ETNPPL tetramer hydrolyses PETA (reaction_10529852), EC 4.2.3.2
   PETA + H2O -> Pi + CH3CHO + NH3  (mitochondrial matrix)

147. 2xHSD17B8:2xCBR4 reduces 3OA-ACP to 3HA-ACP (reaction_10541837), EC 1.1.1.100
   3OA-ACP + NADPH + H+ -> NADP+ + 3HA-ACP  (mitochondrial matrix)

148. NEU2 cleaves GM3 to form LacCer (cytosol) (reaction_10500882), EC 3.2.1.18
   H2O + GM3 -> LacCer + Neu5Ac  (cytosol)

149. ALDH3B1 oxidises HXAL to PALM (reaction_10529695), EC 1.2.1.5
   H2O + NAD+ + HXAL -> H+ + NADH + PALM  (cytosol)

150. bHEXA,bHEXS hydrolyze GM2A:SM2 (reaction_10558316), EC 3.2.1.52
   GM2A:SM2 + H2O -> GalNAc + SM3 + GM2A  (lysosomal lumen)

151. ARSA removes sulfate from SM3 (reaction_10558318), EC 3.1.6.8
   H2O + SM3 -> SO4(2-) + LacCer  (lysosomal lumen)

152. ALDH3A2-1 oxidises HD2NAL to PALM (reaction_10528719), EC 1.2.1.3
   HD2NAL + H2O + NAD+ -> H+ + NADH + PALM  (cytosol)

153. 5beta-cholestan-3alpha, 7alpha-diol is hydroxylated to 5beta-cholestan-3alpha, 7alpha, 26-triol (reaction_10470635)
   NADPH + 5beta-cholestan-3alpha, 7alpha-diol + H+ + O2 -> NADP+ + H2O + 5beta-cholestan-3alpha,7alpha,26-triol  (mitochondrial matrix)

154. 5beta-cholestan-3alpha, 7alpha, 26-triol is oxidized to 3alpha, 7alpha-dihydroxy-5beta-cholestan-26-al (reaction_10470654)
   NADP+ + 5beta-cholestan-3alpha,7alpha,26-triol -> NADPH + H+ + 3alpha,7alpha-dihydroxy-5beta-cholestan-26-al  (mitochondrial matrix)

155. 3alpha, 7alpha-dihydroxy-5beta-cholestan-26-al is oxidized to 3alpha, 7alpha-dihydroxy-5beta-cholestanoate (DHCA) (reaction_10470648)
   NADPH + H+ + O2 + 3alpha,7alpha-dihydroxy-5beta-cholestan-26-al -> NADP+ + H2O + DHCA  (mitochondrial matrix)

156. DHAP is converted to G3P by GPD1/GPD1L (reaction_10459483), EC 1.1.1.94
   H+ + NADH + DHAP -> NAD+ + G3P  (cytosol)

157. ARSC hydrolyzes steroid sulfates (reaction_10501047), EC 3.1.6.2
   H2O + steroid sulfate -> SO4(2-) + steroid  (endoplasmic reticulum lumen)

158. Ac-PTGS2 dimer oxidises DPAn-3 to 17-HDPAn-3 (reaction_10551251)
   DPAn-3 + O2 -> 17-HDPAn-3  (cytosol)

159. Formation of fatty acid synthase (FAS) dimer (reaction_10465227), EC 2.3.1.85
   2 phospho-FASN -> FASN dimer  (cytosol)

160. Ac-PTGS2 dimer oxidises EPA to 18(R)-HpEPE or 18(S)-HpEPE (reaction_10550885)
   EPA + O2 -> 18(S)-HpEPE, 18(R)-HpEPE  (cytosol)

161. PC is exchanged with PI by PITPNB (reaction_10499610)
   PC:PITPNB + PI -> PC + PI:PITPNB  (endoplasmic reticulum membrane)

162. HRASLS transfer acyl group from PC to PE to form NAPE (reaction_10541715)
   PC + PE -> NAPE + LysoPtdCho  (endoplasmic reticulum membrane)

163. ALOX12 oxidises LTA4 to LXA4 (reaction_10508493)
   2 H2O + 2 LTA4 + O2 -> 2 LXA4  (cytosol)

164. LXA4 is oxidised to 15k-LXA4 by HPGD (reaction_10508502), EC 1.1.1.141
   NAD+ + LXA4 -> H+ + NADH + 15k-LXA4  (cytosol)

165. ALOX15 oxidises DHA to 17(S)-Hp-DHA (reaction_10550924), EC 1.13.11.33
   DHA + O2 -> 17(S)-Hp-DHA  (cytosol)

166. ALOX15 dehydrogenates 17(S)-Hp-DHA to 16S,17S-epoxy-DHA (reaction_10551173), EC 1.13.11.33
   NADP+ + 17(S)-Hp-DHA -> 16S,17S-epoxy-DHA + NADPH  (cytosol)

167. LTA4H:Zn2+ hydrolyses 16S,17S-epoxy-DHA to (N)PD1 (reaction_10551175), EC 3.3.2.10
   H2O + 16S,17S-epoxy-DHA -> (N)PD1  (cytosol)

168. CYP1, CYP2 hydroxylate (N)PD1 to 22-OH-(N)PD1 (reaction_10551610)
   H+ + (N)PD1 + NADPH + O2 -> H2O + 22-OH-(N)PD1 + NADP+  (cytosol)

169. ALOX15 oxidises 17(S)-Hp-DHA to PDX (reaction_10551171), EC 1.13.11.33
   17(S)-Hp-DHA + O2 -> PDX  (cytosol)

170. GPX4-2 reduces 17(S)-Hp-DHA to 17(S)-HDHA (reaction_10550920), EC 1.11.1.12
   2 GSH + 17(S)-Hp-DHA -> H2O + GSSG + 17(S)-HDHA  (cytosol)

171. ALOX5 oxidises 17(S)-HDHA to 7(S)-Hp-17(S)-HDHA (reaction_10550930)
   17(S)-HDHA + O2 -> 7(S)-Hp-17(S)-HDHA  (cytosol)

172. ALOX5 dehydrogenates 7(S)-Hp-17(S)-HDHA to 7S(8)-epoxy-17S-HDHA (reaction_10550900)
   NADP+ + 7(S)-Hp-17(S)-HDHA -> 7S(8)-epoxy-17(S)-HDHA + NADPH  (cytosol)

173. LTA4H:Zn2+ hydrolyses 7S(8)-epoxy-17(S)-HDHA to RvD1 or RvD2 (reaction_10550906), EC 3.3.2.10
   H2O + 7S(8)-epoxy-17(S)-HDHA -> RvD1, RvD2  (cytosol)

174. LTC4S trimer transfers GSH to 7S(8)-epoxy-17(S)-HDHA to form RCTR1 (reaction_10551222), EC 2.5.1.18
   GSH + 7S(8)-epoxy-17(S)-HDHA -> RCTR1  (cytosol)

175. ALOX5 oxidises 17(S)-HDHA to 4(S)-Hp-17(S)-HDHA (reaction_10550914)
   17(S)-HDHA + O2 -> 4(S)-Hp-17(S)-HDHA  (cytosol)

176. ALOX5 dehydrogenates 4(S)-Hp-17(S)-HDHA to 4S(5)-epoxy-17(S)-HDHA (reaction_10550926)
   4(S)-Hp-17(S)-HDHA + NADP+ -> 4S(5)-epoxy-17(S)-HDHA + NADPH  (cytosol)

177. LTA4H:Zn2+ hydrolyses 4S(5)-epoxy-17(S)-HDHA to RvD3 or RvD4 (reaction_10550898), EC 3.3.2.10
   H2O + 4S(5)-epoxy-17(S)-HDHA -> RvD3, RvD4  (cytosol)

178. CYP11B2 oxidises 11DCORST to CORST (reaction_10470921), EC 1.14.15.4
   2 NADPH + 2 H+ + O2 + 11DCORST -> 2 NADP+ + CORST + H2O  (mitochondrial matrix)

179. CYP11B2 18-hydroxylates CORST to 18HCORST (reaction_10470916)
   2 NADPH + CORST + 2 H+ + O2 -> 2 NADP+ + 18HCORST + H2O  (mitochondrial matrix)

180. CYP11B2 oxidises 18HCORST to ALDO (reaction_10470912)
   2 NADPH + 18HCORST + 2 H+ + O2 -> 2 NADP+ + 2 H2O + ALDO  (mitochondrial matrix)

181. CYP11B1 oxidises 11DCORT (reaction_10470919), EC 1.14.15.4
   2 NADPH + 2 H+ + O2 + 11DCORT -> 2 NADP+ + CORT + H2O  (mitochondrial matrix)

182. PTGS2 dimer oxidises EPA to PGH3 (reaction_10551263)
   EPA + O2 -> PGH3  (cytosol)

183. PXLP-SGPL1 cleaves sphingoid-1-phosphates (reaction_10484546), EC 4.1.2.27
   S1P,SPAP -> HXAL,HD2NAL + PETA  (cytosol)

184. PETA is dephosphorylated to ETA by PHOSPHO1 (reaction_10499532), EC 3.1.3.75
   H2O + PETA -> Pi + ETA  (cytosol)

185. ETA is phosphorylated to PETA by CHK/ETNK (reaction_10499623), EC 2.7.1.82
   ATP + ETA -> ADP + PETA  (cytosol)

186. PETA and CTP are condensed to CDP-ETA by PCY2 (reaction_10499587), EC 2.7.7.14
   CTP + PETA -> CDP-ETA + PPi  (cytosol)

187. MTMR12 binds MTM1 (reaction_10538245)
   MTM1 + MTMR12 -> MTM1:MTMR12  (cytosol)

188. ACAD11 dehydrogenates BH-CoA (reaction_10529645), EC 1.3.99.3
   FAD + BH-CoA -> DHB-CoA + FADH2  (mitochondrial matrix)

189. palmitoyl-CoA + DHAP => 1-palmitoylglycerone phosphate + CoASH (reaction_10459374), EC 2.3.1.42
   DHAP + PalmCoA -> 1-Palmitoyl dihydroxyacetone phosphate + CoA-SH  (peroxisomal matrix)

190. 1-palmitoylglycerone phosphate + hexadecanol => O-hexadecylglycerone phosphate + palmitate (reaction_10481455), EC 2.5.1.26
   HXOL + 1-Palmitoyl dihydroxyacetone phosphate -> GO3P + PALM  (peroxisomal matrix)

191. Peroxisomal ACOT4,6,8 hydrolyse MCFA-CoA, LCFA-CoA (reaction_10527924), EC 3.1.2.20
   MCFA-CoA, LCFA-CoA + H2O -> H+ + MCFA, LCFA + CoA-SH  (peroxisomal matrix)

192. CYP27A1 27-hydroxylates CHOL (reaction_10470434)
   NADPH + CHOL + H+ + O2 -> NADP+ + H2O + 27OH-CHOL  (mitochondrial matrix)

193. CYP27A1 27-hydroxylates 5bCHOL3a,7a,12a-triol (reaction_10470381)
   NADPH + H+ + O2 + 5bCHOL3a,7a,12a-triol -> NADP+ + 5bCHOL3a,7a,12a,27-tetrol + H2O  (mitochondrial matrix)

194. 5beta-cholestan-3alpha,7alpha,12alpha,27-tetrol is oxidized to 3alpha,7alpha,12alpha-trihydroxy-5beta-cholestan-27-al (reaction_10470409)
   NADP+ + 5bCHOL3a,7a,12a,27-tetrol -> NADPH + H+ + 3alpha,7alpha,12alpha-trihydroxy-5beta-cholestan-27-al  (mitochondrial matrix)

195. 3alpha,7alpha,12alpha-trihydroxy-5beta-cholestan-27-al is oxidized to 3alpha,7alpha,12alpha-trihydroxy-5beta-cholestanoate (THCA) (reaction_10470414)
   NADPH + H+ + O2 + 3alpha,7alpha,12alpha-trihydroxy-5beta-cholestan-27-al -> NADP+ + H2O + THCA  (mitochondrial matrix)

196. DHAP is converted to 1-acyl GO3P by GNPAT (reaction_10499466), EC 2.3.1.42
   DHAP + acyl-CoA -> CoA-SH + GO3P  (cytosol)

197. DHRS7B reduces GO3P to HXDG3P (reaction_10459381), EC 1.1.1.101
   H+ + NADPH + GO3P -> HXDG3P + NADP+  (cytosol)

198. Desaturation of alpha-linoleoyl-CoA to Stearidonoyl-CoA (reaction_10506749), EC 1.14.19.3
   O2 + 2 NADH + ALA-CoA -> 2 H2O + SDA-CoA + 2 NAD+  (endoplasmic reticulum lumen)

199. Elongation of stearidonoyl-CoA to eicosatetraenoyl-CoA (reaction_10506759), EC 2.3.1.199
   SDA-CoA + 2 NADPH + Malonyl-CoA -> 2 NADP+ + H2O + CoA-SH + CO2 + ETA-CoA  (endoplasmic reticulum lumen)

200. Desaturation of eicosatetraenoyl-CoA to eicosapentaenoyl-CoA (reaction_10506766)
   O2 + 2 NADH + ETA-CoA -> 2 H2O + 2 NAD+ + EPA-CoA  (endoplasmic reticulum lumen)

201. Elongation of eicosapentaenoyl-CoA to docosapentaenoyl-CoA (reaction_10506785), EC 2.3.1.199
   2 NADPH + Malonyl-CoA + EPA-CoA -> 2 NADP+ + DPA-CoA + H2O + CoA-SH + CO2  (endoplasmic reticulum lumen)